SRR9219909.asm1 (Gibbons-Lab/2021_microbiome_course_data): Cofactor and Prosthetic Group Metabolism
Organism: an organism or community that the file does not name
17 reactions and 16 genes.
The model file names no subsystems; reactions are grouped by the subsystem or pathway that their identifiers have in BiGG, VMH, KEGG or MetaCyc, so a group may be only a fragment of its pathway.

1. 4-(cytidine 5'-diphospho)-2-C-methyl-D-erythritol kinase (CDPMEK_1)
   4-(cytidine 5'-diphospho)-2-C-methyl-D-erythritol + ATP => 2-phospho-4-(cytidine 5'-diphospho)-2-C-methyl-D-erythritol + ADP + H+  (cytosol)
   Genes: k141_172_6

2. Dephospho-CoA kinase (DPCOAK_1)
   ATP + Dephospho-CoA => ADP + CoA + H+  (cytosol)
   Genes: k141_247_235

3. GTP cyclohydrolase II (GTPCII_1)
   GTP + 3 H2O => 2 5 Diamino 6 hydroxy 4 5 phosphoribosylamino pyrimidine + Formate + 2 H+ + Diphosphate  (cytosol)

4. ATP:GTP 3'-diphosphotransferase (GTPDPK_1), EC 2.7.6.5
   ATP + GTP => AMP + Guanosine 3'-diphosphate 5'-triphosphate + H+  (cytosol)
   Genes: k141_139_35 or k141_139_65

5. Hydroxymethylpyrimidine kinase (ATP) (HMPK1_1)
   4-Amino-5-hydroxymethyl-2-methylpyrimidine + ATP => 4-Amino-2-methyl-5-phosphomethylpyrimidine + ADP + H+  (cytosol)
   Genes: k141_139_184

6. Lipoate-ATP adenylate transferase (LIPATPT_2)
   ATP + H+ + Lipoate => Lipoyl-AMP + Diphosphate  (cytosol)
   Genes: k141_45_50

7. NAD kinase (NADK_1)
   ATP + NAD+ => ADP + NADP+ + H+  (cytosol)
   Genes: k141_247_499

8. Phosphopantothenate-cysteine ligase (PPNCL2_1)
   D-4'-Phosphopantothenate + CTP + L-Cysteine => N-((R)-4-Phosphopantothenoyl)-L-cysteine + CMP + Diphosphate + H+  (cytosol)
   Genes: k141_247_10

9. Pyridoxal kinase (PYDXK_1)
   ATP + Pyridoxal => ADP + Pyridoxal 5'-phosphate + H+  (cytosol)
   Genes: k141_139_184

10. Riboflavin kinase (RBFK_1)
   ATP + Riboflavin C17H20N4O6 => ADP + FMN C17H19N4O9P + H+  (cytosol)
   Genes: k141_134_87

11. FMN adenylyltransferase (FMNAT_1)
   ATP + FMN C17H19N4O9P + H+ => FAD + Diphosphate  (cytosol)
   Genes: k141_134_87

12. Staphyloferrin A Mediated Iron Acquisition (SMIA1)
   Fe2+ + Staphyloferrin A <=> Iron bound extracellular staphyloferrin A  (extracellular space)
   Genes: k141_247_231

13. Staphyloferrin B Mediated Iron Acquisition (SMIB1)
   Fe2+ + Staphyloferrin B <=> Iron bound extracellular staphyloferrin B  (extracellular space)
   Genes: k141_247_231

14. Hydrogen peroxide reductase (thioredoxin) (THIORDXi), EC 1.11.1.15, 1.11.1.16
   Hydrogen peroxide + Reduced thioredoxin => 2 H2O + Oxidized thioredoxin  (cytosol)
   Genes: k141_247_488 or k141_41_31 or k141_45_41 or (k141_41_30 and k141_41_31) or (k141_41_31 and k141_45_41)

15. Glycine-cleavage complex (GCCa_1)
   GcvH N6-(lipoyl)lysine + Glycine + H+ => CO2 + S-Aminomethyldihydrolipoylprotein (gcvH)  (cytosol)
   Genes: k141_45_45

16. Glycine cleavage complex (GCCb_1)
   S-Aminomethyldihydrolipoylprotein (gcvH) + 5,6,7,8-Tetrahydrofolate => Dihydrolipolprotein (gcvH) + 5,10-Methylenetetrahydrofolate + Ammonium  (cytosol)
   Genes: k141_45_45

17. Glycine-cleavage complex (GCCc_1)
   Dihydrolipolprotein (gcvH) + NAD+ <=> GcvH N6-(lipoyl)lysine + H+ + NADH  (cytosol)
   Genes: k141_247_532 and k141_45_45

Genes: k141_172_6, k141_247_235, k141_134_87, k141_45_45, k141_247_532, k141_139_35, k141_139_65, k141_139_184, k141_45_50, k141_247_499, k141_247_10, k141_247_231, k141_247_488, k141_41_31, k141_45_41, k141_41_30